One subsystem of Path2Models BMID000000142032, a genome-scale metabolic model of Rhodobacter sphaeroides (strain ATCC 17025 / ATH 2.4.3): 12 reactions and 19 genes.
The model assigns no subsystems; reactions are grouped by the KEGG pathway of their KEGG reaction, so a group may be only a fragment of its pathway. Arrows are two-way because the pipeline did not curate directions.

1. Hydrogen selenide:NADP+ oxidoreductase, EC 1.8.1.2, 1.8.1.9
   2 H(+) + 3 H2O + 3 NADP(+) + hydrogen selenide <=> 5 H(+) + selenous acid + 3 NADPH  (intracellular)
   Genes: Rsph17025_0256 or Rsph17025_2891

2. ATP:selenide, water phosphotransferase, EC 2.7.9.3
   H2O + ATP + hydrogen selenide <=> H(+) + selenophosphate + AMP + phosphate  (intracellular)
   Genes: Rsph17025_3250 or MetaCyc_GHE1_564_MONOMER

3. selenophosphate:L-seryl-tRNASec selenium transferase, EC 2.9.1.1
   H(+) + phosphate + L-selenocysteinyl-tRNA(Sec) <=> selenophosphate + L-seryl-tRNA(Sec)  (intracellular)

4. L-selenocysteine selenide-lyase (L-alanine-forming), EC 4.4.1.16
   H(+) + L-alanine zwitterion + an oxidized electron acceptor + hydrogen selenide <=> AH2 + L-selenocysteine zwitterion  (intracellular)
   Genes: Rsph17025_0754 or Rsph17025_2356 or MetaCyc_GHE1_2083_MONOMER or MetaCyc_GHE1_3683_MONOMER

5. O-phosphorylhomoserine:selenocysteine Se-(3-amino-3-carboxypropyl)transferase, EC 2.5.1.-, 2.5.1.48
   H(+) + O-phosphonato-L-homoserine(2-) + L-selenocysteine zwitterion <=> H(+) + L-selenocystathionine + phosphate  (intracellular)
   Genes: Rsph17025_0780 or Rsph17025_4330

6. O4-succinyl-L-homoserine:L-selenocysteine Se-(3-amino-3-carboxypropyl)transferase, EC 2.5.1.48
   H(+) + L-selenocystathionine + succinate(2-) <=> L-selenocysteine zwitterion + O-succinyl-L-homoserinate(1-)  (intracellular)
   Genes: Rsph17025_0780 or Rsph17025_4330

7. Selenocystathionine L-homocysteine-lyase (deaminating), EC 4.4.1.8
   2 H(+) + NH4(+) + pyruvate + selenohomocysteine <=> 2 H(+) + L-selenocystathionine + H2O  (intracellular)
   Genes: Rsph17025_0147

8. ATP:selenate adenylyltransferase, EC 2.7.7.4
   2 H(+) + selenic acid + ATP <=> 2 H(+) + diphosphate(3-) + adenosine 5'-phosphoselenate  (intracellular)
   Genes: Rsph17025_0255 or MetaCyc_GHE1_1585_MONOMER

9. Selenomethionine:tRNAMet ligase (AMP-forming), EC 6.1.1.10
   diphosphate(3-) + AMP + Sem-tRNA(Met) <=> L-selenomethionine + ATP + tRNA(Met)  (intracellular)
   Genes: Rsph17025_2349

10. 5-methyltetrahydropteroyltri-L-glutamate:L-selenohomocysteine Se-methyltransferase, EC 2.1.1.13, 2.1.1.14
   5 H(+) + L-selenomethionine + tetrahydropteroyltri-L-glutamate(4-) <=> 5 H(+) + selenohomocysteine + 5-methyltetrahydropteroyltri-L-glutamate(4-)  (intracellular)
   Genes: Rsph17025_0707 or Rsph17025_0709 or Rsph17025_1028 or Rsph17025_3657 or Rsph17025_3658

11. Se-methyl-L-selenocysteine methaneselenol-lyase (deaminating; pyruvate-forming), EC 4.4.1.16
   H2O + Se-methyl-L-selenocysteine zwitterion <=> NH4(+) + pyruvate + methylselenol  (intracellular)
   Genes: Rsph17025_0754 or Rsph17025_2356

12. methaneselenol:NADP+ oxidoreductase, EC 1.8.1.9
   2 H2O + 2 NADP(+) + methylselenol <=> 2 H(+) + Methylselenic acid + 2 NADPH  (intracellular)
   Genes: Rsph17025_0256 or Rsph17025_2891

Subsystem: Selenocompound metabolism